A KEGG organism pathway
Organism: Escherichia coli O6:K15:H31 536 (UPEC) (Prokaryotes > Bacteria > Enterobacteria > Escherichia)
Derived from the reference map by orthology, which does not show that the pathway is active here.

Reactions
* L-Tyrosine <=> 3-(4-Hydroxyphenyl)pyruvate. L-Tyrosine + 2-Oxoglutarate <=> 3-(4-Hydroxyphenyl)pyruvate + L-Glutamate (R00734, EC 2.6.1.1, 2.6.1.57, 2.6.1.9). Catalysed by aspartate aminotransferase: ECP_0939; histidinol-phosphate aminotransferase: ECP_2064; aromatic-amino-acid transaminase: ECP_4273.
* Prephenate => 3-(4-Hydroxyphenyl)pyruvate. Prephenate + NAD+ <=> 3-(4-Hydroxyphenyl)pyruvate + CO2 + NADH + H+ (R01728, EC 1.3.1.12). Catalysed by chorismate mutase / prephenate dehydrogenase: ECP_2601.

This pathway is Novobiocin biosynthesis - Escherichia coli O6:K15:H31 536 (UPEC).
KEGG pathway ecp00401
Class: Metabolism > Biosynthesis of other secondary metabolites
